Galactose metabolism in Dialister invisus CAG:218
Subsystem of 1263072.0 (lanl/friendlyNets), a genome-scale metabolic model of Dialister invisus CAG:218. It holds 4 reactions and 5 genes.
The model file names no subsystems; reactions are grouped by the subsystem or pathway that their identifiers have in BiGG, VMH, KEGG or MetaCyc, so a group may be only a fragment of its pathway.

reaction | equation | compartment | EC | gene rule | PMID
rxn02314_c0: ATP:D-tagatose-6-phosphate 1-phosphotransferase | D-Tagatose 6-phosphate + ATP => D-Tagatose 1,6-biphosphate + ADP + H+ | cytosol | 2.7.1.11, 2.7.1.144, 2.7.1.56 | CCZ53804.1 | -
rxn00214_c0: UDPglucose 4-epimerase | UDP-glucose <=> UDP-galactose | cytosol | 5.1.3.2 | CCZ54708.1 or CCZ53371.1 or CCZ54274.1 | -
rxn00701_c0: UDPglucose:alpha-D-galactose-1-phosphate uridylyltransferase | UDP-glucose + D-Galactose 1-phosphate <=> UDP-galactose + Glucose-1-phosphate | cytosol | 2.7.7.12 | CCZ53919.1 | -
rxn00355_c0: UTP:alpha-D-galactose-1-phosphate uridylyltransferase | D-Galactose 1-phosphate + UTP => PPi + UDP-galactose | cytosol | 2.7.7.10 | CCZ53919.1 | -